One subsystem of AGORA 1.03 Bulleidia extructa W1219, a genome-scale metabolic model of Bulleidia extructa W1219: 42 reactions and 13 genes.

1. R07384
   CMP + 2 proton + Plasmenylethanolamine <-> 1-Alkenyl-2-acylglycerol + CDP-ethanolamine(1-)  (cytosol)
   Genes: g.2936.peg.616

2. CDP-glycerol polyglycerophosphate glycerophosphotransferase
   N-Acetyl-beta-D-mannosaminyl-1,4-N-acetyl-D- glucosaminyldiphosphoundecaprenol + 45 CDPglycerol <-> 45 CMP + 45 proton + Prenol-45n teichoic acid  (cytosol)
   Genes: unknown gene

3. D-alanine-polyphosphoribitol ligase
   45 D-alanine + 45 ATP + Prenol-45n teichoic acid -> 45 AMP + 45 Water + 45 Diphosphate + Prenol-45n teichoic acid-alanine substituted  (cytosol)
   Genes: unknown gene

4. Teichoic acid D-alanine substituted export
   Peptidoglycan polymer (n-1 subunits) + Prenol-45n teichoic acid-alanine substituted <-> glycerol teichoic acid (n=45), linked, D-ala substituted + Undecaprenyl phosphate  (cytosol)
   Genes: unknown gene

5. UDP-N-acetylglucosamine:undecaprenylphosphate N-acetylglucosamine -1-phosphate transferase
   UDP-N-acetyl-alpha-D-glucosamine(2-) + Undecaprenyl phosphate -> UMP + Undecaprenyl diphospho N-acetyl-glucosamine  (cytosol)
   Genes: unknown gene

6. Minor teichoic acid synthesis (n=30)
   Water + 30 UDP-N-acetyl-D-galactosamine(2-) + 30 UDPglucose <-> minor teichoic acid (acetylgalactosamine glucose phosphate, n=30) + 30 UDP + 30 UMP  (cytosol)
   Genes: unknown gene

7. phospho-N-acetylmuramoyl-pentapeptide-transferase (gamma-glutamate), EC 2.7.8.13
   UDP-N-acetylmuramoyl-L-alanyl-gamma-D-glutamyl-L-lysyl-D-alanyl-D-alanine + Undecaprenyl phosphate -> Undecaprenyl-diphospho-N-acetylmuramoyl-L-alanyl-gamma-D-glutamyl-L-lysyl-D-alanyl-D-alanine + UMP  (cytosol)
   Genes: g.2936.peg.616

8. UDP-N-acetylglucosamine-N-acetylmuramyl-(pentapeptide)pyrophosphoryl-undecaprenol N-acetylglucosamine transferase, EC 2.4.1.227
   Undecaprenyl-diphospho-N-acetylmuramoyl-L-alanyl-gamma-D-glutamyl-L-lysyl-D-alanyl-D-alanine + UDP-N-acetyl-alpha-D-glucosamine(2-) -> proton + Undecaprenyl-diphospho-N-acetylmuramoyl-(N-acetylglucosamine)-L-alanyl-gamma-D-glutamyl-L-lysyl-D-alanyl-D-alanine + UDP  (cytosol)
   Genes: g.2936.peg.722

9. phospho-N-acetylmuramoyl-pentapeptide-transferase (meso-2,6-diaminopimelate), EC 2.7.8.13
   Undecaprenyl phosphate + UDP-N-acetylmuramoyl-L-alanyl-D-glutamyl-meso-2,6-diaminopimeloyl-D-alanyl-D-alanine -> Undecaprenyl-diphospho-N-acetylmuramoyl-L-alanyl-D-glutamyl-meso-2,6-diaminopimeloyl-D-alanyl-D-alanine + UMP  (cytosol)
   Genes: g.2936.peg.616

10. UDP-N-acetylglucosamine-N-acetylmuramyl-(pentapeptide)pyrophosphoryl-undecaprenol N-acetylglucosamine transferase, EC 2.4.1.227
   UDP-N-acetyl-alpha-D-glucosamine(2-) + Undecaprenyl-diphospho-N-acetylmuramoyl-L-alanyl-D-glutamyl-meso-2,6-diaminopimeloyl-D-alanyl-D-alanine -> proton + Undecaprenyl-diphospho-N-acetylmuramoyl-(N-acetylglucosamine)-L-ala-D-glu-meso-2,6-diaminopimeloyl-D-ala-D-ala + UDP  (cytosol)
   Genes: g.2936.peg.722

11. Peptidoglycan subunit synthesis
   Peptidoglycan polymer (n-1 subunits) + proton + Undecaprenyl-diphospho-N-acetylmuramoyl-(N-acetylglucosamine)-L-ala-D-glu-meso-2,6-diaminopimeloyl-D-ala-D-ala -> Peptidoglycan polymer (n subunits) + carbon dioxide + Undecaprenyl diphosphate  (cytosol)
   Genes: g.2936.peg.139 or g.2936.peg.663

12. undecaprenyl-diphosphatase
   Water + Undecaprenyl diphosphate -> proton + hydrogenphosphate + Undecaprenyl phosphate  (cytosol)
   Genes: g.2936.peg.737

13. Teichoic acid glucose substituted export
   Peptidoglycan polymer (n-1 subunits) + Prenol-45n teichoic acid-glucose substituted <-> glycerol teichoic acid (n=45), linked, glucose substituted + Undecaprenyl phosphate  (cytosol)
   Genes: unknown gene

14. Teichoic acid unsubstituted export
   Peptidoglycan polymer (n-1 subunits) + Prenol-45n teichoic acid <-> glycerol teichoic acid (n=45), linked, unsubstituted + Undecaprenyl phosphate  (cytosol)
   Genes: unknown gene

15. Polyglycerol-phosphate alpha-glucosyltransferase
   Prenol-45n teichoic acid + 45 UDPglucose <-> 45 proton + Prenol-45n teichoic acid-glucose substituted + 45 UDP  (cytosol)
   Genes: unknown gene

16. glucosamine-1-phosphate N-acetyltransferase, EC 2.3.1.157, 2.3.1.4
   Acetyl-CoA + D-Glucosamine 1-phosphate -> N-Acetyl-D-glucosamine 1-phosphate + Coenzyme A + proton  (cytosol)
   Genes: 679192.3.peg.468 or 679192.3.peg.50

17. Hexadecanoyl(palmitoyl)-glycerol-3-phosphate O-acyltransferase
   Glycerol 3-phosphate + fa6coa,Iso-C16:0 CoA Isohexadecanoyl-CoA <-> 1-hexadecanoyl-sn-glycerol 3-phosphate + Coenzyme A  (cytosol)
   Genes: unknown gene and g.2936.peg.536

18. isoheptadecanoyl-UDP-glucosyltransferase (monoglucosyl)
   1,2-Diisoheptadecanoyl-sn-glycerol + UDPglucose <-> proton + Monoglucosyl-1,2 diisoheptadecanoylglycerol + UDP  (cytosol)
   Genes: unknown gene

19. isoheptadecanoyl-UDP-glucosyltransferase (diglucosyl)
   Monoglucosyl-1,2 diisoheptadecanoylglycerol + UDPglucose <-> Diglucosyl-1,2 diisoheptadecanoylglycerol + proton + UDP  (cytosol)
   Genes: unknown gene

20. isoheptadecanoyl-lipoteichoic acid synthesis (n=24), linked, unsubstituted
   24 CDPglycerol + Diglucosyl-1,2 diisoheptadecanoylglycerol <-> 24 CMP + 24 proton + Isoheptadecanoyllipoteichoic acid (n=24), linked, unsubstituted  (cytosol)
   Genes: unknown gene

21. Isoheptadecanoyl-lipoteichoic acid synthesis n=24 linked glucose substituted
   Isoheptadecanoyllipoteichoic acid (n=24), linked, unsubstituted + 24 UDPglucose <-> 24 proton + Isoheptadecanoyllipoteichoic acid (n=24), linked, glucose substituted + 24 UDP  (cytosol)
   Genes: unknown gene

22. Isoheptadecanoyl-lipoteichoic acid synthesis n=24 unlinked D-alanine substituted
   24 D-alanine + 24 ATP + Isoheptadecanoyllipoteichoic acid (n=24), linked, unsubstituted -> 24 AMP + 24 Water + Isoheptadecanoyllipoteichoic acid (n=24), linked, D-alanine substituted + 24 Diphosphate  (cytosol)
   Genes: unknown gene

23. isoheptadecanoyl-lipoteichoic acid synthesis (n=24), linked, N-acetylglucosamine substituted
   Isoheptadecanoyllipoteichoic acid (n=24), linked, unsubstituted + 24 UDP-N-acetyl-alpha-D-glucosamine(2-) <-> 24 proton + Isoheptadecanoyllipoteichoic acid (n=24), linked, N-acetyl-D-glucosamine + 24 UDP  (cytosol)
   Genes: unknown gene

24. phosphoglucosamine mutase, EC 5.4.2.10
   D-Glucosamine 1-phosphate <-> D-Glucosamine 6-phosphate  (cytosol)
   Genes: 679192.3.peg.523

25. Stearoyl-glycerol-3-phosphate O-acyltransferase
   Glycerol 3-phosphate + Stearoyl-CoA (n-C18:0CoA) -> 1-octadecanoyl-sn-glycerol 3-phosphate + Coenzyme A  (cytosol)
   Genes: unknown gene and g.2936.peg.536

26. Stearoyl-UDP-glucosyltransferase monoglucosyl
   1,2-Diacyl-sn-glycerol (dioctadecanoyl, n-C18:0) + UDPglucose -> proton + Monoglucosyl-1,2 distearoylglycerol + UDP  (cytosol)
   Genes: unknown gene

27. Stearoyl-UDP-glucosyltransferase diglucosyl
   Monoglucosyl-1,2 distearoylglycerol + UDPglucose -> Diglucosyl-1,2 distearoylglycerol + proton + UDP  (cytosol)
   Genes: unknown gene

28. stearoyl-lipoteichoic acid synthesis (n=24), linked, unsubstituted
   24 CDPglycerol + Diglucosyl-1,2 distearoylglycerol <-> 24 CMP + 24 proton + Stearoyllipoteichoic acid (n=24), linked, unsubstituted  (cytosol)
   Genes: unknown gene

29. Stearoyl-lipoteichoic acsd synthesis n=24 linked glucose substituted
   Stearoyllipoteichoic acid (n=24), linked, unsubstituted + 24 UDPglucose <-> 24 proton + Stearoyllipoteichoic acid (n=24), linked, glucose substituted + 24 UDP  (cytosol)
   Genes: unknown gene

30. Stearoyl-lipoteichoic acid synthesis n=24 unlinked D-alanine substituted
   24 D-alanine + 24 ATP + Stearoyllipoteichoic acid (n=24), linked, unsubstituted -> 24 AMP + 24 Water + 24 Diphosphate + Stearoyllipoteichoic acid (n=24), linked, D-alanine substituted  (cytosol)
   Genes: unknown gene

31. stearoyl-lipoteichoic acid synthesis (n=24), linked, N-acetylglucosamine substituted
   Stearoyllipoteichoic acid (n=24), linked, unsubstituted + 24 UDP-N-acetyl-alpha-D-glucosamine(2-) <-> 24 proton + Stearoyllipoteichoic acid (n=24), linked, N-acetyl-D-glucosamine + 24 UDP  (cytosol)
   Genes: unknown gene

32. Tetradecanoyl-CoA(myristoyl)-glycerol-3-phosphate O-acyltransferase
   Glycerol 3-phosphate + Tetradecanoyl-CoA (n-C14:0CoA) <-> 1-tetradecanoyl-sn-glycerol 3-phosphate + Coenzyme A  (cytosol)
   Genes: g.2936.peg.536 and unknown gene

33. anteisoheptadecanoyl-lipoteichoic acid synthesis (n=24), linked, unsubstituted
   24 CDPglycerol + Diglucosyl-1,2 dianteisoheptadecanoylglycerol <-> Anteisoheptadecanoyllipoteichoic acid (n=24), linked, unsubstituted + 24 CMP + 24 proton  (cytosol)
   Genes: unknown gene

34. Anteisoheptadecanoyl-lipoteichoic acid synthesis n=24 linked glucose substituted
   Anteisoheptadecanoyllipoteichoic acid (n=24), linked, unsubstituted + 24 UDPglucose <-> Anteisoheptadecanoyllipoteichoic acid (n=24), linked, glucose substituted + 24 proton + 24 UDP  (cytosol)
   Genes: unknown gene

35. Anteisoheptadecanoyl-lipoteichoic acid synthesis n=24 unlinked D-alanine substituted
   Anteisoheptadecanoyllipoteichoic acid (n=24), linked, unsubstituted + 24 D-alanine + 24 ATP -> Anteisoheptadecanoyllipoteichoic acid (n=24), linked, D-alanine substituted + 24 AMP + 24 Water + 24 Diphosphate  (cytosol)
   Genes: unknown gene

36. anteisoheptadecanoyl-lipoteichoic acid synthesis (n=24), linked, N-acetylglucosamine substituted
   Anteisoheptadecanoyllipoteichoic acid (n=24), linked, unsubstituted + 24 UDP-N-acetyl-alpha-D-glucosamine(2-) <-> Anteisoheptadecanoyllipoteichoic acid (n=24), linked, N-acetyl-D-glucosamine + 24 proton + 24 UDP  (cytosol)
   Genes: unknown gene

37. UDP-N-acetylenolpyruvoylglucosamine reductase, EC 1.3.1.98
   proton + Nicotinamide adenine dinucleotide phosphate - reduced + UDP-N-acetyl-3-O-(1-carboxyvinyl)-D-glucosamine -> Nicotinamide adenine dinucleotide phosphate + UDP-N-acetylmuramate  (cytosol)
   Genes: g.2936.peg.396

38. UDP-N-acetylmuramoyl-L-alanine synthetase, EC 6.3.2.8
   L-alanine + ATP + UDP-N-acetylmuramate -> ADP + proton + hydrogenphosphate + UDP-N-acetylmuramoyl-L-alanine  (cytosol)
   Genes: g.2936.peg.1064

39. UDP-N-acetylmuramoyl-L-alanyl-D-glutamate synthetase, EC 6.3.2.9
   ATP + D-Glutamate + UDP-N-acetylmuramoyl-L-alanine -> ADP + proton + hydrogenphosphate + UDP-N-acetylmuramoyl-L-alanyl-D-glutamate  (cytosol)
   Genes: g.2936.peg.461

40. UDP-N-acetylmuramoyl-L-alanyl-D-glutamyl-meso-2,6-diaminopimelate synthetase, EC 6.3.2.13
   meso-2,6-Diaminoheptanedioate + ATP + UDP-N-acetylmuramoyl-L-alanyl-D-glutamate -> ADP + proton + hydrogenphosphate + UDP-N-acetylmuramoyl-L-alanyl-D-gamma-glutamyl-meso-2,6-diaminopimelate  (cytosol)
   Genes: unknown gene

41. UDP-N-acetylmuramoyl-L-alanyl-D-glutamyl-meso-2,6-diaminopimeloyl-D-alanyl-D-alanine synthetase, EC 6.3.2.10
   D-Alanyl-D-alanine + ATP + UDP-N-acetylmuramoyl-L-alanyl-D-gamma-glutamyl-meso-2,6-diaminopimelate -> ADP + proton + hydrogenphosphate + UDP-N-acetylmuramoyl-L-alanyl-D-glutamyl-meso-2,6-diaminopimeloyl-D-alanyl-D-alanine  (cytosol)
   Genes: unknown gene

42. Undecaprenyl diphosphate synthase, EC 2.5.1, 2.5.1.31, 2.5.1.
   Farnesyl diphosphate + 8 Isopentenyl diphosphate -> 8 Diphosphate + Undecaprenyl diphosphate  (cytosol)
   Genes: g.2936.peg.1128

Subsystem: Cell wall biosynthesis